# Carbon metabolism - Pseudomonas putida H8234
KEGG pathway pput01200
Organism: Pseudomonas putida H8234 (Prokaryotes > Bacteria > other Gammaproteobacteria > Pseudomonas)
The steps and any description are KEGG's general ones. This genome's genes are matched to them by orthology.
Class: Pathway map

Pentose phosphate pathway (Pentose phosphate cycle) (module M00004, complete in this genome)
1. beta-D-Glucose 6-phosphate => D-Glucono-1,5-lactone 6-phosphate. beta-D-Glucose 6-phosphate + NADP+ <=> D-Glucono-1,5-lactone 6-phosphate + NADPH + H+ (R02736, EC 1.1.1.363, 1.1.1.49). Catalysed by glucose-6-phosphate 1-dehydrogenase: L483_04960, L483_22605, L483_31885. Alternatively: beta-D-Glucose 6-phosphate + NAD+ <=> D-Glucono-1,5-lactone 6-phosphate + NADH + H+ (R10907, EC 1.1.1.363). Catalysed by glucose-6-phosphate 1-dehydrogenase: L483_04960, L483_22605, L483_31885.
2. D-Glucono-1,5-lactone 6-phosphate => 6-Phospho-D-gluconate. D-Glucono-1,5-lactone 6-phosphate + H2O <=> 6-Phospho-D-gluconate (R02035, EC 3.1.1.31). Catalysed by 6-phosphogluconolactonase: L483_04965; 6-phosphogluconolactonase: L483_07440, L483_22035.
3. 6-Phospho-D-gluconate => D-Ribulose 5-phosphate. 6-Phospho-D-gluconate + NADP+ <=> D-Ribulose 5-phosphate + CO2 + NADPH + H+ (R01528, EC 1.1.1.44). Catalysed by 6-phosphogluconate dehydrogenase: L483_22610. Alternatively: 6-Phospho-D-gluconate + NAD+ <=> D-Ribulose 5-phosphate + CO2 + NADH + H+ (R10221, EC 1.1.1.343). Catalysed by 6-phosphogluconate dehydrogenase: L483_22610.
4. D-Ribulose 5-phosphate <=> D-Xylulose 5-phosphate (R01529, EC 5.1.3.1). Catalysed by ribulose-phosphate 3-epimerase: L483_02115.
5. From the product of step 3: D-Ribulose 5-phosphate <=> D-Ribose 5-phosphate. D-Ribose 5-phosphate <=> D-Ribulose 5-phosphate (R01056, EC 5.3.1.6). Catalysed by ribose 5-phosphate isomerase A: L483_30885.
6. D-Ribose 5-phosphate + D-Xylulose 5-phosphate <=> Sedoheptulose 7-phosphate + D-Glyceraldehyde 3-phosphate. Sedoheptulose 7-phosphate + D-Glyceraldehyde 3-phosphate <=> D-Ribose 5-phosphate + D-Xylulose 5-phosphate (R01641, EC 2.2.1.1). Catalysed by transketolase: L483_29975.
7. Sedoheptulose 7-phosphate + D-Glyceraldehyde 3-phosphate <=> D-Erythrose 4-phosphate + D-Fructose 6-phosphate (R08575, EC 2.2.1.2). Catalysed by transaldolase: L483_08085.
8. D-Erythrose 4-phosphate + D-Xylulose 5-phosphate <=> D-Fructose 6-phosphate + D-Glyceraldehyde 3-phosphate. D-Fructose 6-phosphate + D-Glyceraldehyde 3-phosphate <=> D-Erythrose 4-phosphate + D-Xylulose 5-phosphate (R01067, EC 2.2.1.1). Catalysed by transketolase: L483_29975.
9. D-Fructose 6-phosphate <=> alpha-D-Glucose 6-phosphate. alpha-D-Glucose 6-phosphate <=> D-Fructose 6-phosphate (R13199, EC 5.3.1.9). Catalysed by glucose-6-phosphate isomerase: L483_06590, L483_28060.
10. alpha-D-Glucose 6-phosphate <=> beta-D-Glucose 6-phosphate (R02739, EC 5.3.1.9). Catalysed by glucose-6-phosphate isomerase: L483_06590, L483_28060.

Citrate cycle (TCA cycle, Krebs cycle) (module M00009, complete in this genome)
1. Acetyl-CoA + Oxaloacetate <=> Citrate. Citrate + CoA <=> Acetyl-CoA + H2O + Oxaloacetate (R00351, EC 2.3.3.1, 2.3.3.5). Catalysed by citrate synthase: gltA (L483_23305); 2-methylcitrate synthase: L483_09435.
2. Citrate => Isocitrate. Citrate <=> cis-Aconitate + H2O (R01325, EC 4.2.1.3). Catalysed by aconitate hydratase 2 / 2-methylisocitrate dehydratase: L483_09455; aconitate hydratase A / 2-methylisocitrate dehydratase: L483_07805. Then: Isocitrate <=> cis-Aconitate + H2O (R01900, EC 4.2.1.3). Catalysed by aconitate hydratase 2 / 2-methylisocitrate dehydratase: L483_09455; aconitate hydratase A / 2-methylisocitrate dehydratase: L483_07805. Alternatively: Citrate <=> Isocitrate (R01324, EC 4.2.1.3). Catalysed by aconitate hydratase 2 / 2-methylisocitrate dehydratase: L483_09455; aconitate hydratase A / 2-methylisocitrate dehydratase: L483_07805.
3. Isocitrate => 2-Oxoglutarate. Isocitrate + NADP+ <=> Oxalosuccinate + NADPH + H+ (R01899, EC 1.1.1.42). Catalysed by isocitrate dehydrogenase: L483_22465, L483_22470. Then: Oxalosuccinate <=> 2-Oxoglutarate + CO2 (R00268, EC 1.1.1.42). Catalysed by isocitrate dehydrogenase: L483_22465, L483_22470. Alternatively: Isocitrate + NADP+ <=> 2-Oxoglutarate + CO2 + NADPH + H+ (R00267, EC 1.1.1.42). Catalysed by isocitrate dehydrogenase: L483_22465, L483_22470.
4. 2-Oxoglutarate + Enzyme N6-(lipoyl)lysine => [Dihydrolipoyllysine-residue succinyltransferase] S-succinyldihydrolipoyllysine. 2-Oxoglutarate + Thiamin diphosphate <=> 3-Carboxy-1-hydroxypropyl-ThPP + CO2 (R00621, EC 1.2.4.2). Catalysed by 2-oxoglutarate dehydrogenase E1 component: L483_23280. Then: 3-Carboxy-1-hydroxypropyl-ThPP + Enzyme N6-(lipoyl)lysine <=> [Dihydrolipoyllysine-residue succinyltransferase] S-succinyldihydrolipoyllysine + Thiamin diphosphate (R03316, EC 1.2.4.2). Catalysed by 2-oxoglutarate dehydrogenase E1 component: L483_23280. Alternatively: 2-Oxoglutarate + Enzyme N6-(lipoyl)lysine <=> [Dihydrolipoyllysine-residue succinyltransferase] S-succinyldihydrolipoyllysine + CO2 (R01700, EC 1.2.4.2). Catalysed by 2-oxoglutarate dehydrogenase E1 component: L483_23280.
5. [Dihydrolipoyllysine-residue succinyltransferase] S-succinyldihydrolipoyllysine => Succinyl-CoA + Enzyme N6-(dihydrolipoyl)lysine. Succinyl-CoA + Enzyme N6-(dihydrolipoyl)lysine <=> CoA + [Dihydrolipoyllysine-residue succinyltransferase] S-succinyldihydrolipoyllysine (R02570, EC 2.3.1.61). Catalysed by 2-oxoglutarate dehydrogenase E2 component (dihydrolipoamide succinyltransferase): L483_23275.
6. Enzyme N6-(dihydrolipoyl)lysine => Enzyme N6-(lipoyl)lysine. Enzyme N6-(dihydrolipoyl)lysine + NAD+ <=> Enzyme N6-(lipoyl)lysine + NADH + H+ (R07618, EC 1.8.1.4). Catalysed by dihydrolipoyl dehydrogenase: L483_16705, L483_23270, L483_24365, L483_31975.
7. Succinyl-CoA <=> Succinate. ATP + Succinate + CoA <=> ADP + Orthophosphate + Succinyl-CoA (R00405, EC 6.2.1.5). Catalysed by succinyl-CoA synthetase alpha subunit: L483_23260; succinyl-CoA synthetase beta subunit: sucC (L483_23265). Alternatively: Succinyl-CoA + Acetate <=> Acetyl-CoA + Succinate (R10343, EC 2.8.3.18). Catalysed by succinyl-CoA:acetate CoA-transferase: L483_00420.
8. Succinate <=> Fumarate. Quinone + Succinate <=> Hydroquinone + Fumarate (R02164, EC 1.3.5.1). Catalysed by succinate dehydrogenase flavoprotein subunit: sdhA (L483_23290); succinate dehydrogenase iron-sulfur subunit: sdhB (L483_23285); succinate dehydrogenase cytochrome b subunit: L483_14840, L483_23300; succinate dehydrogenase membrane anchor subunit: L483_23295.
9. Fumarate <=> (S)-Malate. (S)-Malate <=> Fumarate + H2O (R01082, EC 4.2.1.2). Catalysed by fumarate hydratase, class I: L483_26670; fumarate hydratase, class II: L483_04595, fumC (L483_06300).
10. (S)-Malate => Oxaloacetate. (S)-Malate + NAD+ <=> Oxaloacetate + NADH + H+ (R00342, EC 1.1.1.37). Catalysed by malate dehydrogenase: L483_03370. Alternatively: (S)-Malate + Quinone <=> Oxaloacetate + Hydroquinone (R00361, EC 1.1.5.4). Catalysed by malate dehydrogenase (quinone): L483_03805, L483_25155.

Methylcitrate cycle (module M00982, complete in this genome)
1. Oxaloacetate + Propanoyl-CoA <=> 2-Methylcitrate. 2-Methylcitrate + CoA <=> Propanoyl-CoA + Oxaloacetate + H2O (R00931, EC 2.3.3.5). Catalysed by 2-methylcitrate synthase: L483_09435.
2. 2-Methylcitrate => 2-Methyl-trans-aconitate. 2-Methylcitrate <=> 2-Methyl-trans-aconitate + H2O (R11263, EC 4.2.1.117). Catalysed by 2-methylcitrate dehydratase (2-methyl-trans-aconitate forming): L483_09440.
3. 2-Methyl-trans-aconitate <=> (Z)-But-2-ene-1,2,3-tricarboxylate (R11264, EC 5.3.3.-). Catalysed by 2-methylaconitate isomerase: L483_09445.
Alternative to steps 2-3: 2-Methylcitrate => (Z)-But-2-ene-1,2,3-tricarboxylate. 2-Methylcitrate <=> (Z)-But-2-ene-1,2,3-tricarboxylate + H2O (R04424, EC 4.2.1.79). Catalysed by 2-methylcitrate dehydratase: prpD (L483_09450).
4. (Z)-But-2-ene-1,2,3-tricarboxylate <=> (2S,3R)-3-Hydroxybutane-1,2,3-tricarboxylate. (2S,3R)-3-Hydroxybutane-1,2,3-tricarboxylate <=> (Z)-But-2-ene-1,2,3-tricarboxylate + H2O (R04425, EC 4.2.1.99). Catalysed by aconitate hydratase 2 / 2-methylisocitrate dehydratase: L483_09455; aconitate hydratase A / 2-methylisocitrate dehydratase: L483_07805.
5. (2S,3R)-3-Hydroxybutane-1,2,3-tricarboxylate <=> Succinate. (2S,3R)-3-Hydroxybutane-1,2,3-tricarboxylate <=> Pyruvate + Succinate (R00409, EC 4.1.3.30). Catalysed by isocitrate/methylisocitrate lyase: L483_22920; methylisocitrate lyase: prpB (L483_09430).
6. Succinate <=> Fumarate. Reaction R02164 (sdhA, sdhB, L483_14840, L483_23300, L483_23295), as in step 8 of module M00009.
7. Fumarate <=> (S)-Malate. Reaction R01082 (L483_26670, L483_04595, fumC), as in step 9 of module M00009.
8. (S)-Malate => Oxaloacetate. Reaction R00342 (L483_03370), as in step 10 of module M00009. Alternatively: Reaction R00361 (L483_03805, L483_25155), as in step 10 of module M00009.

Glycolysis, core module involving three-carbon compounds (module M00002, complete in this genome)
1. Glycerone phosphate <=> D-Glyceraldehyde 3-phosphate. D-Glyceraldehyde 3-phosphate <=> Glycerone phosphate (R01015, EC 5.3.1.1). Catalysed by triosephosphate isomerase (TIM): L483_28145.
2. D-Glyceraldehyde 3-phosphate <=> 3-Phospho-D-glyceroyl phosphate. D-Glyceraldehyde 3-phosphate + Orthophosphate + NAD+ <=> 3-Phospho-D-glyceroyl phosphate + NADH + H+ (R01061, EC 1.2.1.12). Catalysed by glyceraldehyde 3-phosphate dehydrogenase (phosphorylating): gapA (L483_04895), L483_07990.
3. 3-Phospho-D-glyceroyl phosphate <=> 3-Phospho-D-glycerate. ATP + 3-Phospho-D-glycerate <=> ADP + 3-Phospho-D-glyceroyl phosphate (R01512, EC 2.7.2.3). Catalysed by phosphoglycerate kinase: L483_29965.
4. 3-Phospho-D-glycerate <=> 2-Phospho-D-glycerate. 2-Phospho-D-glycerate <=> 3-Phospho-D-glycerate (R01518, EC 5.4.2.12). Catalysed by 2,3-bisphosphoglycerate-independent phosphoglycerate mutase: L483_30425.
5. 2-Phospho-D-glycerate <=> Phosphoenolpyruvate. 2-Phospho-D-glycerate <=> Phosphoenolpyruvate + H2O (R00658, EC 4.2.1.11). Catalysed by enolase 1/2/3: eno (L483_05640).
6. Phosphoenolpyruvate => Pyruvate. ATP + Pyruvate <=> ADP + Phosphoenolpyruvate (R00200, EC 2.7.1.40). Catalysed by pyruvate kinase: L483_23820, L483_26655.

Glyoxylate cycle (module M00012, complete in this genome)
1. Acetyl-CoA + Oxaloacetate <=> Citrate. Reaction R00351 (gltA, L483_09435), as in step 1 of module M00009.
2. Citrate => cis-Aconitate. Reaction R01325 (L483_09455, L483_07805), as in step 2 of module M00009.
3. cis-Aconitate => Isocitrate. Reaction R01900 (L483_09455, L483_07805), as in step 2 of module M00009.
4. Isocitrate => Glyoxylate. Isocitrate <=> Succinate + Glyoxylate (R00479, EC 4.1.3.1). Catalysed by isocitrate/methylisocitrate lyase: L483_22920.
5. Acetyl-CoA + Glyoxylate <=> (S)-Malate. (S)-Malate + CoA <=> Acetyl-CoA + H2O + Glyoxylate (R00472, EC 2.3.3.9). Catalysed by malate synthase: L483_01820, L483_19615.
6. (S)-Malate <=> Oxaloacetate. Reaction R00342 (L483_03370), as in step 10 of module M00009.

Entner-Doudoroff pathway, glucose-6P => glyceraldehyde-3P + pyruvate (module M00008, complete in this genome)
1. beta-D-Glucose 6-phosphate => D-Glucono-1,5-lactone 6-phosphate. Reaction R02736 (L483_04960, L483_22605, L483_31885), as in step 1 of module M00004.
2. D-Glucono-1,5-lactone 6-phosphate => 6-Phospho-D-gluconate. Reaction R02035 (L483_04965, L483_07440, L483_22035), as in step 2 of module M00004.
3. 6-Phospho-D-gluconate => 2-Dehydro-3-deoxy-6-phospho-D-gluconate. 6-Phospho-D-gluconate <=> 2-Dehydro-3-deoxy-6-phospho-D-gluconate + H2O (R02036, EC 4.2.1.12). Catalysed by phosphogluconate dehydratase: L483_04900.
4. 2-Dehydro-3-deoxy-6-phospho-D-gluconate <=> D-Glyceraldehyde 3-phosphate + Pyruvate (R05605, EC 4.1.2.14). Catalysed by 2-dehydro-3-deoxyphosphogluconate aldolase / (4S)-4-hydroxy-2-oxoglutarate aldolase: L483_04970.

Glycine cleavage system (module M00621, complete in this genome)
1. Glycine + Lipoylprotein <=> [Protein]-S8-aminomethyldihydrolipoyllysine + CO2 (R03425, EC 1.4.4.2). Catalysed by glycine cleavage system P protein (glycine dehydrogenase): L483_04810, L483_11000, L483_14460, L483_31130.
2. [Protein]-S8-aminomethyldihydrolipoyllysine + Tetrahydrofolate <=> Dihydrolipoylprotein + 5,10-Methylenetetrahydrofolate + Ammonia (R04125, EC 2.1.2.10). Catalysed by glycine cleavage system T protein (aminomethyltransferase): gcvT (L483_04800), gcvT (L483_14465), gcvT (L483_31140).
3. Dihydrolipoylprotein => Lipoylprotein. Dihydrolipoylprotein + NAD+ <=> Lipoylprotein + NADH + H+ (R03815, EC 1.8.1.4). Catalysed by dihydrolipoyl dehydrogenase: L483_16705, L483_23270, L483_24365, L483_31975.
4. From the substrate of step 2: Glycine + Tetrahydrofolate => Ammonia + 5,10-Methylenetetrahydrofolate. Glycine + Tetrahydrofolate + NAD+ <=> 5,10-Methylenetetrahydrofolate + Ammonia + CO2 + NADH + H+ (R01221, EC 1.4.1.27). Catalysed by glycine cleavage system P protein (glycine dehydrogenase): L483_04810, L483_11000, L483_14460, L483_31130; dihydrolipoyl dehydrogenase: L483_16705, L483_23270, L483_24365, L483_31975; glycine cleavage system T protein (aminomethyltransferase): gcvT; glycine cleavage system H protein: L483_04815, L483_10995, L483_31135.

Serine biosynthesis, glycerate-3P => serine (module M00020, complete in this genome)
1. 3-Phospho-D-glycerate => 3-Phosphonooxypyruvate. 3-Phospho-D-glycerate + NAD+ <=> 3-Phosphonooxypyruvate + NADH + H+ (R01513, EC 1.1.1.95). Catalysed by D-3-phosphoglycerate dehydrogenase / 2-oxoglutarate reductase: L483_20000, L483_30910.
2. 3-Phosphonooxypyruvate => O-Phospho-L-serine. O-Phospho-L-serine + 2-Oxoglutarate <=> 3-Phosphonooxypyruvate + L-Glutamate (R04173, EC 2.6.1.52). Catalysed by phosphoserine aminotransferase: L483_06365.
3. O-Phospho-L-serine => L-Serine. O-Phospho-L-serine + H2O <=> L-Serine + Orthophosphate (R00582, EC 3.1.3.3). Catalysed by phosphoserine phosphatase: L483_29695.

Cysteine biosynthesis, serine => cysteine (module M00021, complete in this genome)
1. L-Serine => O-Acetyl-L-serine. L-Serine + Acetyl-CoA <=> O-Acetyl-L-serine + CoA (R00586, EC 2.3.1.30). Catalysed by serine O-acetyltransferase: L483_00875, L483_04250, L483_17785, L483_25915.
2. O-Acetyl-L-serine + Hydrogen sulfide => L-Cysteine. O-Acetyl-L-serine + Hydrogen sulfide <=> L-Cysteine + Acetate (R00897, EC 2.5.1.47). Catalysed by cysteine synthase: L483_24950.

Reductive pentose phosphate cycle (Calvin cycle) (module M00165, partly present)
1. CO2 + D-Ribulose 1,5-bisphosphate => 3-Phospho-D-glycerate. Reaction R00024. No gene is listed for this step.
2. 3-Phospho-D-glycerate <=> 3-Phospho-D-glyceroyl phosphate. Reaction R01512 (L483_29965), as in step 3 of module M00002.
3. 3-Phospho-D-glyceroyl phosphate <=> D-Glyceraldehyde 3-phosphate. Reaction R01061 (gapA, L483_07990), as in step 2 of module M00002.
4. D-Glyceraldehyde 3-phosphate <=> Glycerone phosphate. Reaction R01015 (L483_28145), as in step 1 of module M00002.
5. D-Glyceraldehyde 3-phosphate + Glycerone phosphate <=> D-Fructose 1,6-bisphosphate. D-Fructose 1,6-bisphosphate <=> Glycerone phosphate + D-Glyceraldehyde 3-phosphate (R01068, EC 4.1.2.13). Catalysed by fructose-bisphosphate aldolase, class II: L483_29950.
6. D-Fructose 1,6-bisphosphate => D-Fructose 6-phosphate. D-Fructose 1,6-bisphosphate + H2O <=> D-Fructose 6-phosphate + Orthophosphate (R00762, EC 3.1.3.11). Catalysed by fructose-1,6-bisphosphatase I: L483_30360.
7. D-Fructose 6-phosphate + D-Glyceraldehyde 3-phosphate <=> D-Erythrose 4-phosphate + D-Xylulose 5-phosphate. Reaction R01067 (L483_29975), as in step 8 of module M00004.
8. D-Erythrose 4-phosphate + Glycerone phosphate => Sedoheptulose 1,7-bisphosphate. Sedoheptulose 1,7-bisphosphate <=> Glycerone phosphate + D-Erythrose 4-phosphate (R01829, EC 4.1.2.13). Catalysed by fructose-bisphosphate aldolase, class II: L483_29950.
9. From the product of step 7: D-Erythrose 4-phosphate + D-Fructose 6-phosphate <=> Sedoheptulose 7-phosphate + D-Glyceraldehyde 3-phosphate. Reaction R08575 (L483_08085), as in step 7 of module M00004.
10. From the product of step 8: Sedoheptulose 1,7-bisphosphate => Sedoheptulose 7-phosphate. Reaction R01845. No gene is listed for this step.
11. Sedoheptulose 7-phosphate + D-Glyceraldehyde 3-phosphate <=> D-Ribose 5-phosphate + D-Xylulose 5-phosphate. Reaction R01641 (L483_29975), as in step 6 of module M00004.
12. D-Ribose 5-phosphate <=> D-Ribulose 5-phosphate. Reaction R01056 (L483_30885), as in step 5 of module M00004.
13. From the product of step 11: D-Xylulose 5-phosphate <=> D-Ribulose 5-phosphate. Reaction R01529 (L483_02115), as in step 4 of module M00004.
14. D-Ribulose 5-phosphate => D-Ribulose 1,5-bisphosphate. Reaction R01523. No gene is listed for this step.

Reductive citrate cycle (Arnon-Buchanan cycle) (module M00173, partly present)
1. Acetyl-CoA <=> Pyruvate. Reaction R01196 or R10866. No gene is listed for this step.
2. Pyruvate => Phosphoenolpyruvate. ATP + Pyruvate + H2O <=> AMP + Phosphoenolpyruvate + Orthophosphate (R00199, EC 2.7.9.2). Catalysed by pyruvate, water dikinase: L483_07655.
3. Phosphoenolpyruvate => Oxaloacetate. Orthophosphate + Oxaloacetate <=> H2O + Phosphoenolpyruvate + CO2 (R00345, EC 4.1.1.31). Catalysed by phosphoenolpyruvate carboxylase: L483_05390.
Alternative to steps 2-3: Pyruvate => Oxaloacetate. ATP + Pyruvate + HCO3- <=> ADP + Orthophosphate + Oxaloacetate (R00344, EC 6.4.1.1). Catalysed by pyruvate carboxylase subunit A: L483_31870; pyruvate carboxylase subunit B: L483_31865.
4. Oxaloacetate <=> (S)-Malate. Reaction R00342 (L483_03370), as in step 10 of module M00009.
5. (S)-Malate <=> Fumarate. Reaction R01082 (L483_26670, L483_04595, fumC), as in step 9 of module M00009.
6. Fumarate <=> Succinate. Reaction R02164 (sdhA, sdhB, L483_14840, L483_23300, L483_23295), as in step 8 of module M00009.
7. Succinate <=> Succinyl-CoA. Reaction R00405 (L483_23260, sucC), as in step 7 of module M00009.
8. Succinyl-CoA <=> 2-Oxoglutarate. Reaction R01197. No gene is listed for this step.
9. 2-Oxoglutarate <=> Isocitrate. Reaction R00267 (L483_22465, L483_22470), as in step 3 of module M00009.
10. Isocitrate => cis-Aconitate. Reaction R01900 (L483_09455, L483_07805), as in step 2 of module M00009.
11. cis-Aconitate => Citrate. Reaction R01325 (L483_09455, L483_07805), as in step 2 of module M00009.
12. Citrate => (3S)-Citryl-CoA. Reaction R01322. No gene is listed for this step.
13. (3S)-Citryl-CoA => Oxaloacetate + Acetyl-CoA. Reaction R00354. No gene is listed for this step.

Formaldehyde assimilation, serine pathway (module M00346, partly present)
1. Glycine => L-Serine. 5,10-Methylenetetrahydrofolate + Glycine + H2O <=> Tetrahydrofolate + L-Serine (R00945, EC 2.1.2.1). Catalysed by glycine hydroxymethyltransferase: glyA (L483_01640), glyA (L483_03410), glyA (L483_11005).
2. L-Serine => Hydroxypyruvate. Reaction R00588. No gene is listed for this step.
3. Hydroxypyruvate => D-Glycerate. D-Glycerate + NAD+ <=> Hydroxypyruvate + NADH + H+ (R01388, EC 1.1.1.29). Catalysed by glycerate dehydrogenase: L483_03870.
4. D-Glycerate => 2-Phospho-D-glycerate. D-Glycerate + ATP <=> 2-Phospho-D-glycerate + ADP (R08572, EC 2.7.1.165). Catalysed by glycerate 2-kinase: L483_23815.
5. 2-Phospho-D-glycerate <=> Phosphoenolpyruvate. Reaction R00658 (eno), as in step 5 of module M00002.
6. Phosphoenolpyruvate => Oxaloacetate. Reaction R00345 (L483_05390), as in step 3 of module M00173.
7. Oxaloacetate <=> (S)-Malate. Reaction R00342 (L483_03370), as in step 10 of module M00009.
8. (S)-Malate => L-Malyl-CoA. Reaction R01256. No gene is listed for this step.
9. L-Malyl-CoA <=> Glyoxylate. Reaction R00473. No gene is listed for this step.
10. Glyoxylate => Glycine. Reaction R00588. No gene is listed for this step.

Further reactions
Acetyl-CoA => Malonyl-CoA. ATP + Acetyl-CoA + HCO3- <=> ADP + Orthophosphate + Malonyl-CoA (R00742, EC 6.4.1.2). Catalysed by acetyl-CoA carboxylase, biotin carboxylase subunit: L483_02920; acetyl-CoA carboxylase carboxyl transferase subunit alpha: L483_05620; acetyl-CoA carboxylase carboxyl transferase subunit beta: L483_07300; acetyl-CoA carboxylase biotin carboxyl carrier protein: L483_02925.
3-Hydroxypropionyl-CoA => Propenoyl-CoA. 3-Hydroxypropionyl-CoA <=> Propenoyl-CoA + H2O (R03045, EC 4.2.1.17). Catalysed by 3-hydroxyacyl-CoA dehydrogenase / enoyl-CoA hydratase / 3-hydroxybutyryl-CoA epimerase / enoyl-CoA isomerase: fadB (L483_07920).
Crotonoyl-CoA <=> (S)-3-Hydroxybutanoyl-CoA. (S)-3-Hydroxybutanoyl-CoA <=> Crotonoyl-CoA + H2O (R03026, EC 4.2.1.17). Catalysed by 3-hydroxyacyl-CoA dehydrogenase / enoyl-CoA hydratase / 3-hydroxybutyryl-CoA epimerase / enoyl-CoA isomerase: fadB.
(S)-3-Hydroxybutanoyl-CoA <=> Acetoacetyl-CoA. (S)-3-Hydroxybutanoyl-CoA + NAD+ <=> Acetoacetyl-CoA + NADH + H+ (R01975, EC 1.1.1.35). Catalysed by 3-hydroxyacyl-CoA dehydrogenase / enoyl-CoA hydratase / 3-hydroxybutyryl-CoA epimerase / enoyl-CoA isomerase: fadB.
Acetoacetyl-CoA <=> Acetyl-CoA. 2 Acetyl-CoA <=> CoA + Acetoacetyl-CoA (R00238, EC 2.3.1.16, 2.3.1.9). Catalysed by acetyl-CoA C-acetyltransferase: L483_03045, L483_08875, L483_09035, L483_14270, L483_14290, L483_19645, L483_20040, L483_27675.
(R)-3-Hydroxybutanoyl-CoA <=> Crotonoyl-CoA. (R)-3-Hydroxybutanoyl-CoA <=> Crotonoyl-CoA + H2O (R03027, EC 4.2.1.55). Catalysed by 3-hydroxybutyryl-CoA dehydratase: L483_24850.
alpha-D-Glucose => alpha-D-Glucose 6-phosphate. ATP + alpha-D-Glucose <=> ADP + alpha-D-Glucose 6-phosphate (R01786, EC 2.7.1.2). Catalysed by glucokinase: L483_04905.
Hydrogen peroxide => Oxygen. 2 Hydrogen peroxide <=> Oxygen + 2 H2O (R00009, EC 1.11.1.6). Catalysed by catalase: katE (L483_00215), L483_02475, L483_12615.
Acetyl phosphate <=> Acetyl-CoA. Acetyl-CoA + Orthophosphate <=> CoA + Acetyl phosphate (R00230, EC 2.3.1.8). Catalysed by phosphate acetyltransferase: L483_03915.
Acetate => Acetyl-CoA. ATP + Acetate + CoA <=> AMP + Diphosphate + Acetyl-CoA (R00235, EC 6.2.1.1). Catalysed by acetyl-CoA synthetase: L483_08865, L483_24510, L483_28065.
10-Formyltetrahydrofolate => 5,10-Methenyltetrahydrofolate. 5,10-Methenyltetrahydrofolate + H2O <=> 10-Formyltetrahydrofolate + H+ (R01655, EC 3.5.4.9). Catalysed by methylenetetrahydrofolate dehydrogenase (NADP+) / methenyltetrahydrofolate cyclohydrolase: L483_09235, L483_16960, L483_19865.
5,10-Methenyltetrahydrofolate => 5,10-Methylenetetrahydrofolate. 5,10-Methylenetetrahydrofolate + NADP+ <=> 5,10-Methenyltetrahydrofolate + NADPH (R01220, EC 1.5.1.5). Catalysed by methylenetetrahydrofolate dehydrogenase (NADP+) / methenyltetrahydrofolate cyclohydrolase: L483_09235, L483_16960, L483_19865.
5,10-Methylenetetrahydrofolate => 5-Methyltetrahydrofolate. 5-Methyltetrahydrofolate + NAD+ <=> 5,10-Methylenetetrahydrofolate + NADH + H+ (R07168, EC 1.5.1.54). Catalysed by methylenetetrahydrofolate reductase (NADH): L483_27685, L483_30035.
Propanoyl-CoA => Propenoyl-CoA. Electron-transferring flavoprotein + Propanoyl-CoA <=> Reduced electron-transferring flavoprotein + Propenoyl-CoA (R04432, EC 1.3.8.1). Catalysed by butyryl-CoA dehydrogenase: L483_08880.
3-Oxopropanoate => Acetyl-CoA. 3-Oxopropanoate + CoA + NAD+ <=> Acetyl-CoA + CO2 + NADH + H+ (R00705, EC 1.2.1.18, 1.2.1.27). Catalysed by malonate-semialdehyde dehydrogenase (acetylating) / methylmalonate-semialdehyde dehydrogenase: L483_03120, L483_27860.
3-Oxopropanoate => Acetyl-CoA. 3-Oxopropanoate + CoA + NADP+ <=> Acetyl-CoA + CO2 + NADPH + H+ (R00706, EC 1.2.1.18). Catalysed by malonate-semialdehyde dehydrogenase (acetylating) / methylmalonate-semialdehyde dehydrogenase: L483_03120, L483_27860.
Oxaloacetate => Phosphoenolpyruvate. ATP + Oxaloacetate <=> ADP + Phosphoenolpyruvate + CO2 (R00341, EC 4.1.1.49). Catalysed by phosphoenolpyruvate carboxykinase (ATP): L483_01005.
(S)-Malate <=> Pyruvate + CO2. (S)-Malate + NADP+ <=> Pyruvate + CO2 + NADPH + H+ (R00216, EC 1.1.1.40). Catalysed by malate dehydrogenase (oxaloacetate-decarboxylating)(NADP+): L483_30570.
D-Ribose 5-phosphate <=> 5-Phospho-alpha-D-ribose 1-diphosphate. ATP + D-Ribose 5-phosphate <=> AMP + 5-Phospho-alpha-D-ribose 1-diphosphate (R01049, EC 2.7.6.1). Catalysed by ribose-phosphate pyrophosphokinase: L483_03660.
Pyruvate => Acetyl-CoA. Pyruvate + CoA + NAD+ <=> Acetyl-CoA + CO2 + NADH + H+ (R00209, EC 1.2.1.104). Catalysed by pyruvate dehydrogenase E1 component: aceE (L483_01730), aceE (L483_14420), aceE (L483_16695); dihydrolipoyl dehydrogenase: L483_16705, L483_23270, L483_24365, L483_31975; pyruvate dehydrogenase E2 component (dihydrolipoyllysine-residue acetyltransferase): L483_01725, L483_02895, L483_16700.
Succinate semialdehyde <=> 4-Hydroxybutanoic acid. 4-Hydroxybutanoic acid + NAD+ <=> Succinate semialdehyde + NADH + H+ (R01644, EC 1.1.1.61). Catalysed by 4-hydroxybutyrate dehydrogenase: L483_10705.
Crotonoyl-CoA => Butanoyl-CoA. Butanoyl-CoA + NAD+ <=> Crotonoyl-CoA + NADH + H+ (R01171, EC 1.3.1.44). Catalysed by enoyl-[acyl-carrier protein] reductase / trans-2-enoyl-CoA reductase (NAD+): L483_27635.
Butanoyl-CoA => Crotonoyl-CoA. Butanoyl-CoA + FAD <=> FADH2 + Crotonoyl-CoA (R01175, EC 1.3.8.1). Catalysed by butyryl-CoA dehydrogenase: L483_08880.
(S)-3-Hydroxybutanoyl-CoA <=> Acetoacetyl-CoA. (S)-3-Hydroxybutanoyl-CoA + NADP+ <=> Acetoacetyl-CoA + NADPH + H+ (R01976, EC 1.1.1.157). Catalysed by 3-hydroxybutyryl-CoA dehydrogenase: L483_17255, L483_19650.
D-Glyceraldehyde 3-phosphate => 3-Phospho-D-glycerate. D-Glyceraldehyde 3-phosphate + NADP+ + H2O <=> 3-Phospho-D-glycerate + NADPH + H+ (R01058, EC 1.2.1.9). Catalysed by glyceraldehyde-3-phosphate dehydrogenase (NADP+): L483_13415.
2-Oxoglutarate => Succinyl-CoA. 2-Oxoglutarate + CoA + NAD+ <=> Succinyl-CoA + CO2 + NADH + H+ (R08549, EC 1.2.1.105). Catalysed by 2-oxoglutarate dehydrogenase E1 component: L483_23280; dihydrolipoyl dehydrogenase: L483_16705, L483_23270, L483_24365, L483_31975; 2-oxoglutarate dehydrogenase E2 component (dihydrolipoamide succinyltransferase): L483_23275.
alpha-D-Glucose 6-phosphate <=> beta-D-Fructose 6-phosphate (R02740, EC 5.3.1.9). Catalysed by glucose-6-phosphate isomerase: L483_06590, L483_28060.
L-Serine => Ammonia + Pyruvate. L-Serine <=> Pyruvate + Ammonia (R00220, EC 4.3.1.17, 4.3.1.19). Catalysed by L-serine dehydratase: L483_01515, L483_04805, L483_17745; threonine dehydratase: L483_17520, L483_18085, L483_30880; L-serine/L-threonine ammonia-lyase: L483_12875.
Ammonia => Carbamoyl phosphate. ATP + Ammonia + HCO3- <=> ADP + Carbamoyl phosphate + H2O (R00150, EC 2.7.2.2). Catalysed by carbamate kinase: L483_04845.
Formate => CO2. Formate + NAD+ <=> H+ + CO2 + NADH (R00519, EC 1.17.1.9). Catalysed by formate dehydrogenase major subunit: L483_02570, L483_02575, L483_08720; formate dehydrogenase iron-sulfur subunit: L483_02580, L483_08715; formate dehydrogenase subunit delta: L483_08725; formate dehydrogenase subunit gamma: L483_02585, L483_08710.
D-Gluconic acid => 6-Phospho-D-gluconate. ATP + D-Gluconic acid <=> ADP + 6-Phospho-D-gluconate (R01737, EC 2.7.1.12). Catalysed by gluconokinase: L483_13575.
Formaldehyde => Formate. S-Formylglutathione + H2O <=> Formate + Glutathione (R00527, EC 3.1.2.12). Catalysed by S-formylglutathione hydrolase: L483_05665.
Formaldehyde => Formate. Formaldehyde + NAD+ + H2O <=> Formate + NADH + H+ (R00604, EC 1.2.1.46). Catalysed by glutathione-independent formaldehyde dehydrogenase: L483_01670, L483_11695, L483_16825.
Formaldehyde => Formate. S-(Hydroxymethyl)glutathione + NAD+ <=> S-Formylglutathione + NADH + H+ (R06983, EC 1.1.1.284). Catalysed by S-(hydroxymethyl)glutathione dehydrogenase / alcohol dehydrogenase: L483_05660, L483_14650.
Links beta-D-Glucose and D-Glucono-1,5-lactone. beta-D-Glucose + NAD+ <=> D-Glucono-1,5-lactone + NADH + H+ (R01520, EC 1.1.1.47). Catalysed by glucose 1-dehydrogenase: L483_22820.
Links beta-D-Glucose and D-Glucono-1,5-lactone. beta-D-Glucose + NADP+ <=> D-Glucono-1,5-lactone + NADPH + H+ (R01521, EC 1.1.1.47). Catalysed by glucose 1-dehydrogenase: L483_22820.

Modules complete in this genome
Serine biosynthesis, glycerate-3P => serine (M00020)
Cysteine biosynthesis, serine => cysteine (M00021)
Citrate cycle, first carbon oxidation, oxaloacetate => 2-oxoglutarate (M00010)
Citrate cycle, second carbon oxidation, 2-oxoglutarate => oxaloacetate (M00011)
Glyoxylate cycle (M00012)
Glycolysis, core module involving three-carbon compounds (M00002)
Pentose phosphate pathway (Pentose phosphate cycle) (M00004)
PRPP biosynthesis, ribose-5P => PRPP (M00005)
Pentose phosphate pathway, oxidative phase, glucose-6P => ribulose-5P (M00006)
Pentose phosphate pathway, non-oxidative phase, fructose-6P => ribose-5P (M00007)
Entner-Doudoroff pathway, glucose-6P => glyceraldehyde-3P + pyruvate (M00008)
Citrate cycle (TCA cycle, Krebs cycle) (M00009)
Glycine cleavage system (M00621)
CAM (Crassulacean acid metabolism), dark (M00168)
Pyruvate oxidation, pyruvate => acetyl-CoA (M00307)
Methylcitrate cycle (M00982)
